Phenylobacterium-zucineum (paromita98/RECONSTRUCTION-OF-GENOME-SCALE-METABOLIC-MODEL): chlorosalicylate degradation
Organism: Phenylobacterium zucineum
3 reactions and 6 genes.

1. 3-oxoadipate:NAD+ oxidoreductase (rxn02141_c0), EC 1.3.1.32
   H+ + NADH + Maleylacetate -> NAD + 3-Oxoadipate  (cytosol)
   Genes: NC_011144_1_1842052_1843425 or NC_011144_1_202671_204122 or NC_011144_1_2230139_2228661 or NC_011144_1_2233735_2232314 or NC_011144_1_2827533_2826115 or NC_011144_1_3263137_3261725

2. 3-oxoadipate:NADP+ oxidoreductase (rxn02142_c0), EC 1.3.1.32
   H+ + NADPH + Maleylacetate -> NADP + 3-Oxoadipate  (cytosol)
   Genes: NC_011144_1_1842052_1843425 or NC_011144_1_202671_204122 or NC_011144_1_2230139_2228661 or NC_011144_1_2233735_2232314 or NC_011144_1_2827533_2826115 or NC_011144_1_3263137_3261725

3. maleylacetate reductase (rxn16086_c0), EC 1.3.1.32
   H+ + NADH + 5-Methylmaleylacetate -> NAD + 2-Methyl-3-oxoadipate  (cytosol)
   Genes: NC_011144_1_1842052_1843425 or NC_011144_1_202671_204122 or NC_011144_1_2230139_2228661 or NC_011144_1_2233735_2232314 or NC_011144_1_2827533_2826115 or NC_011144_1_3263137_3261725

Genes: NC_011144_1_1842052_1843425, NC_011144_1_202671_204122, NC_011144_1_2230139_2228661, NC_011144_1_2233735_2232314, NC_011144_1_2827533_2826115, NC_011144_1_3263137_3261725